One subsystem of 1261059.4 (emmamglass/bacterialvaginosis_interactions), a genome-scale metabolic model of Gardnerella pickettii JCP7659: 5 reactions and 6 genes.
The model file names no subsystems; reactions are grouped by the subsystem or pathway that their identifiers have in BiGG, VMH, KEGG or MetaCyc, so a group may be only a fragment of its pathway.
Identifiers like gva:HMPREF0424_0663 are KEGG genes, often of other species, which seem to stand in for this genome's matching genes.

1. 2-Hydroxybutyrate:NAD+ oxidoreductase, EC 1.1.1.27
   2-Hydroxybutyrate + NAD <=> NADH + H+ + 2-Oxobutyrate  (cytosol)
   Genes: gva:HMPREF0424_0663 or gvg:HMPREF0421_20527

2. 2-Oxobutanoate formate lyase, EC 2.3.1.-, 2.3.1.54
   CoA + 2-Oxobutyrate <=> Formate + Propionyl-CoA  (cytosol)
   Genes: gvg:HMPREF0421_20633

3. PTAALT-RXN, EC 2.3.1.-, 2.3.1.222, 2.3.1.8
   Phosphate + Propionyl-CoA <=> CoA + Propionyl phosphate  (cytosol)
   Genes: gvh:HMPREF9231_0975

4. ATP:propanoate phosphotransferase, EC 2.7.2.1, 2.7.2.15
   Propionate + ATP <=> Propionyl phosphate + ADP  (cytosol)
   Genes: gvg:HMPREF0421_20574

5. Propane-1,2-diol:NAD+ oxidoreductase, EC 1.1.1.77
   1,2-Propanediol + NAD <=> NADH + H+ + L-Lactaldehyde  (cytosol)
   Genes: gvh:HMPREF9231_0868

Genes: gvg:HMPREF0421_20633, gva:HMPREF0424_0663, gvg:HMPREF0421_20527, gvg:HMPREF0421_20574, gvh:HMPREF9231_0868, gvh:HMPREF9231_0975

Subsystem: Propanoate metabolism